Fatty acid metabolism - Acinetobacter proteolyticus
KEGG pathway aprl01212
Organism: Acinetobacter proteolyticus (Prokaryotes > Bacteria > other Gammaproteobacteria > Acinetobacter)
Projected from a reference pathway through KEGG orthologs, so not all of it need apply to this organism.
Only part of this genome's gene assignments is listed here.
Class: Pathway map

## beta-Oxidation (module M00087, complete in this genome)
1. Palmitoyl-CoA => trans-Hexadec-2-enoyl-CoA. Palmitoyl-CoA + FAD <=> trans-Hexadec-2-enoyl-CoA + FADH2 (R01279, EC 1.3.8.7, 1.3.8.8). Catalysed by acyl-CoA dehydrogenase: PY247_02500, PY247_17365; long-chain-acyl-CoA dehydrogenase: PY247_07970, PY247_15130.
2. trans-Hexadec-2-enoyl-CoA <=> (S)-3-Hydroxyhexadecanoyl-CoA. (S)-3-Hydroxyhexadecanoyl-CoA <=> trans-Hexadec-2-enoyl-CoA + H2O (R04738, EC 4.2.1.17). Catalysed by enoyl-CoA hydratase: PY247_04870, PY247_19740; 3-hydroxyacyl-CoA dehydrogenase / enoyl-CoA hydratase / 3-hydroxybutyryl-CoA epimerase / enoyl-CoA isomerase: fadB (PY247_03515).
3. (S)-3-Hydroxyhexadecanoyl-CoA <=> 3-Oxopalmitoyl-CoA. (S)-3-Hydroxyhexadecanoyl-CoA + NAD+ <=> 3-Oxopalmitoyl-CoA + NADH + H+ (R04737, EC 1.1.1.35). Catalysed by 3-hydroxyacyl-CoA dehydrogenase / enoyl-CoA hydratase / 3-hydroxybutyryl-CoA epimerase / enoyl-CoA isomerase: fadB.
4. 3-Oxopalmitoyl-CoA <=> Tetradecanoyl-CoA + Acetyl-CoA. Tetradecanoyl-CoA + Acetyl-CoA <=> CoA + 3-Oxopalmitoyl-CoA (R03991, EC 2.3.1.16). Catalysed by acetyl-CoA acyltransferase: fadA (PY247_03520).
5. Tetradecanoyl-CoA => trans-Tetradec-2-enoyl-CoA. Tetradecanoyl-CoA + FAD <=> trans-Tetradec-2-enoyl-CoA + FADH2 (R03990, EC 1.3.8.7, 1.3.8.8). Catalysed by acyl-CoA dehydrogenase: PY247_02500, PY247_17365; long-chain-acyl-CoA dehydrogenase: PY247_07970, PY247_15130.
6. trans-Tetradec-2-enoyl-CoA <=> (S)-3-Hydroxytetradecanoyl-CoA. (S)-3-Hydroxytetradecanoyl-CoA <=> trans-Tetradec-2-enoyl-CoA + H2O (R04740, EC 4.2.1.17). Catalysed by enoyl-CoA hydratase: PY247_04870, PY247_19740; 3-hydroxyacyl-CoA dehydrogenase / enoyl-CoA hydratase / 3-hydroxybutyryl-CoA epimerase / enoyl-CoA isomerase: fadB.
7. (S)-3-Hydroxytetradecanoyl-CoA <=> 3-Oxotetradecanoyl-CoA. (S)-3-Hydroxytetradecanoyl-CoA + NAD+ <=> 3-Oxotetradecanoyl-CoA + NADH (R04739, EC 1.1.1.35). Catalysed by 3-hydroxyacyl-CoA dehydrogenase / enoyl-CoA hydratase / 3-hydroxybutyryl-CoA epimerase / enoyl-CoA isomerase: fadB.
8. 3-Oxotetradecanoyl-CoA <=> Lauroyl-CoA + Acetyl-CoA. Lauroyl-CoA + Acetyl-CoA <=> CoA + 3-Oxotetradecanoyl-CoA (R03858, EC 2.3.1.16). Catalysed by acetyl-CoA acyltransferase: fadA.
9. Lauroyl-CoA => 2-trans-Dodecenoyl-CoA. Lauroyl-CoA + FAD <=> 2-trans-Dodecenoyl-CoA + FADH2 (R03857, EC 1.3.8.7, 1.3.8.8). Catalysed by acyl-CoA dehydrogenase: PY247_02500, PY247_17365; long-chain-acyl-CoA dehydrogenase: PY247_07970, PY247_15130.
10. 2-trans-Dodecenoyl-CoA <=> (S)-3-Hydroxydodecanoyl-CoA. (S)-3-Hydroxydodecanoyl-CoA <=> 2-trans-Dodecenoyl-CoA + H2O (R04170, EC 4.2.1.17). Catalysed by enoyl-CoA hydratase: PY247_04870, PY247_19740; 3-hydroxyacyl-CoA dehydrogenase / enoyl-CoA hydratase / 3-hydroxybutyryl-CoA epimerase / enoyl-CoA isomerase: fadB.
11. (S)-3-Hydroxydodecanoyl-CoA <=> 3-Oxododecanoyl-CoA. (S)-3-Hydroxydodecanoyl-CoA + NAD+ <=> 3-Oxododecanoyl-CoA + NADH + H+ (R04741, EC 1.1.1.35). Catalysed by 3-hydroxyacyl-CoA dehydrogenase / enoyl-CoA hydratase / 3-hydroxybutyryl-CoA epimerase / enoyl-CoA isomerase: fadB.
12. 3-Oxododecanoyl-CoA <=> Decanoyl-CoA + Acetyl-CoA. Decanoyl-CoA + Acetyl-CoA <=> CoA + 3-Oxododecanoyl-CoA (R04742, EC 2.3.1.16). Catalysed by acetyl-CoA acyltransferase: fadA.
13. Decanoyl-CoA => trans-Dec-2-enoyl-CoA. Decanoyl-CoA + FAD <=> trans-Dec-2-enoyl-CoA + FADH2 (R04754, EC 1.3.8.7, 1.3.8.8). Catalysed by acyl-CoA dehydrogenase: PY247_02500, PY247_17365; long-chain-acyl-CoA dehydrogenase: PY247_07970, PY247_15130.
14. trans-Dec-2-enoyl-CoA <=> (S)-Hydroxydecanoyl-CoA. (S)-Hydroxydecanoyl-CoA <=> trans-Dec-2-enoyl-CoA + H2O (R04744, EC 4.2.1.17). Catalysed by enoyl-CoA hydratase: PY247_04870, PY247_19740; 3-hydroxyacyl-CoA dehydrogenase / enoyl-CoA hydratase / 3-hydroxybutyryl-CoA epimerase / enoyl-CoA isomerase: fadB.
15. (S)-Hydroxydecanoyl-CoA <=> 3-Oxodecanoyl-CoA. Reaction R04743.
16. 3-Oxodecanoyl-CoA <=> Octanoyl-CoA + Acetyl-CoA. Octanoyl-CoA + Acetyl-CoA <=> CoA + 3-Oxodecanoyl-CoA (R03778, EC 2.3.1.16). Catalysed by acetyl-CoA acyltransferase: fadA.
17. Octanoyl-CoA => trans-Oct-2-enoyl-CoA. Octanoyl-CoA + FAD <=> trans-Oct-2-enoyl-CoA + FADH2 (R03777, EC 1.3.8.7, 1.3.8.8). Catalysed by acyl-CoA dehydrogenase: PY247_02500, PY247_17365; long-chain-acyl-CoA dehydrogenase: PY247_07970, PY247_15130.
18. trans-Oct-2-enoyl-CoA <=> (S)-3-Hydroxyoctanoyl-CoA. (S)-3-Hydroxyoctanoyl-CoA <=> trans-Oct-2-enoyl-CoA + H2O (R04746, EC 4.2.1.17). Catalysed by enoyl-CoA hydratase: PY247_04870, PY247_19740; 3-hydroxyacyl-CoA dehydrogenase / enoyl-CoA hydratase / 3-hydroxybutyryl-CoA epimerase / enoyl-CoA isomerase: fadB.
19. (S)-3-Hydroxyoctanoyl-CoA <=> 3-Oxooctanoyl-CoA. (S)-3-Hydroxyoctanoyl-CoA + NAD+ <=> 3-Oxooctanoyl-CoA + NADH + H+ (R04745, EC 1.1.1.35). Catalysed by 3-hydroxyacyl-CoA dehydrogenase / enoyl-CoA hydratase / 3-hydroxybutyryl-CoA epimerase / enoyl-CoA isomerase: fadB.
20. 3-Oxooctanoyl-CoA <=> Hexanoyl-CoA + Acetyl-CoA. Hexanoyl-CoA + Acetyl-CoA <=> CoA + 3-Oxooctanoyl-CoA (R04747, EC 2.3.1.16). Catalysed by acetyl-CoA acyltransferase: fadA.
21. Hexanoyl-CoA => trans-Hex-2-enoyl-CoA. Hexanoyl-CoA + FAD <=> trans-Hex-2-enoyl-CoA + FADH2 (R04751, EC 1.3.8.1, 1.3.8.7, 1.3.8.8). Catalysed by butyryl-CoA dehydrogenase: PY247_04875; acyl-CoA dehydrogenase: PY247_02500, PY247_17365; long-chain-acyl-CoA dehydrogenase: PY247_07970, PY247_15130.
22. trans-Hex-2-enoyl-CoA <=> (S)-Hydroxyhexanoyl-CoA. (S)-Hydroxyhexanoyl-CoA <=> trans-Hex-2-enoyl-CoA + H2O (R04749, EC 4.2.1.17). Catalysed by enoyl-CoA hydratase: PY247_04870, PY247_19740; 3-hydroxyacyl-CoA dehydrogenase / enoyl-CoA hydratase / 3-hydroxybutyryl-CoA epimerase / enoyl-CoA isomerase: fadB.
23. (S)-Hydroxyhexanoyl-CoA <=> 3-Oxohexanoyl-CoA. (S)-Hydroxyhexanoyl-CoA + NAD+ <=> 3-Oxohexanoyl-CoA + NADH + H+ (R04748, EC 1.1.1.35). Catalysed by 3-hydroxyacyl-CoA dehydrogenase / enoyl-CoA hydratase / 3-hydroxybutyryl-CoA epimerase / enoyl-CoA isomerase: fadB.
24. 3-Oxohexanoyl-CoA <=> Butanoyl-CoA + Acetyl-CoA. Acetyl-CoA + Butanoyl-CoA <=> CoA + 3-Oxohexanoyl-CoA (R01177, EC 2.3.1.16, 2.3.1.9). Catalysed by acetyl-CoA C-acetyltransferase: PY247_01725, PY247_19120; acetyl-CoA acyltransferase: fadA.
25. Butanoyl-CoA <=> Crotonoyl-CoA. Butanoyl-CoA + FAD <=> FADH2 + Crotonoyl-CoA (R01175, EC 1.3.8.1, 1.3.8.7). Catalysed by butyryl-CoA dehydrogenase: PY247_04875; acyl-CoA dehydrogenase: PY247_02500, PY247_17365.
26. Crotonoyl-CoA <=> (S)-3-Hydroxybutanoyl-CoA. (S)-3-Hydroxybutanoyl-CoA <=> Crotonoyl-CoA + H2O (R03026, EC 4.2.1.17). Catalysed by enoyl-CoA hydratase: PY247_04870, PY247_19740; 3-hydroxyacyl-CoA dehydrogenase / enoyl-CoA hydratase / 3-hydroxybutyryl-CoA epimerase / enoyl-CoA isomerase: fadB.
27. (S)-3-Hydroxybutanoyl-CoA <=> Acetoacetyl-CoA. (S)-3-Hydroxybutanoyl-CoA + NAD+ <=> Acetoacetyl-CoA + NADH + H+ (R01975, EC 1.1.1.35). Catalysed by 3-hydroxyacyl-CoA dehydrogenase / enoyl-CoA hydratase / 3-hydroxybutyryl-CoA epimerase / enoyl-CoA isomerase: fadB.
28. Acetoacetyl-CoA <=> Acetyl-CoA. 2 Acetyl-CoA <=> CoA + Acetoacetyl-CoA (R00238, EC 2.3.1.16, 2.3.1.9). Catalysed by acetyl-CoA C-acetyltransferase: PY247_01725, PY247_19120; acetyl-CoA acyltransferase: fadA.

## Further reactions
Acetyl-[acyl-carrier protein] + Malonyl-[acyl-carrier protein] => Acetoacetyl-[acp]. Acetyl-[acyl-carrier protein] + Malonyl-[acyl-carrier protein] <=> Acetoacetyl-[acp] + CO2 + Acyl-carrier protein (R04355, EC 2.3.1.179, 2.3.1.41). Catalysed by 3-oxoacyl-[acyl-carrier-protein] synthase I: PY247_02225, PY247_10840; 3-oxoacyl-[acyl-carrier-protein] synthase II: PY247_02210.
Acetoacetyl-[acp] => (3R)-3-Hydroxybutanoyl-[acyl-carrier protein]. (3R)-3-Hydroxybutanoyl-[acyl-carrier protein] + NADP+ <=> Acetoacetyl-[acp] + NADPH + H+ (R04533, EC 1.1.1.100). Catalysed by 3-oxoacyl-[acyl-carrier protein] reductase: PY247_02215, PY247_03090, PY247_05810, fabG (PY247_10240), PY247_12080, PY247_19115.
(3R)-3-Hydroxybutanoyl-[acyl-carrier protein] => But-2-enoyl-[acyl-carrier protein]. (3R)-3-Hydroxybutanoyl-[acyl-carrier protein] <=> But-2-enoyl-[acyl-carrier protein] + H2O (R04428, EC 4.2.1.59). Catalysed by 3-hydroxyacyl-[acyl-carrier-protein] dehydratase: fabZ (PY247_17415).
Butyryl-[acp] + Malonyl-[acyl-carrier protein] => 3-Oxohexanoyl-[acp]. Butyryl-[acp] + Malonyl-[acyl-carrier protein] <=> 3-Oxohexanoyl-[acp] + CO2 + Acyl-carrier protein (R04952, EC 2.3.1.179, 2.3.1.41). Catalysed by 3-oxoacyl-[acyl-carrier-protein] synthase I: PY247_02225, PY247_10840; 3-oxoacyl-[acyl-carrier-protein] synthase II: PY247_02210.
3-Oxohexanoyl-[acp] => (3R)-3-Hydroxyhexanoyl-[acyl-carrier protein]. (3R)-3-Hydroxyhexanoyl-[acyl-carrier protein] + NADP+ <=> 3-Oxohexanoyl-[acp] + NADPH + H+ (R04953, EC 1.1.1.100). Catalysed by 3-oxoacyl-[acyl-carrier protein] reductase: PY247_02215, PY247_03090, PY247_05810, fabG, PY247_12080, PY247_19115.
(3R)-3-Hydroxyhexanoyl-[acyl-carrier protein] => trans-Hex-2-enoyl-[acp]. (3R)-3-Hydroxyhexanoyl-[acyl-carrier protein] <=> trans-Hex-2-enoyl-[acp] + H2O (R04954, EC 4.2.1.59). Catalysed by 3-hydroxyacyl-[acyl-carrier-protein] dehydratase: fabZ.
Hexanoyl-[acp] + Malonyl-[acyl-carrier protein] => 3-Oxooctanoyl-[acp]. Hexanoyl-[acp] + Malonyl-[acyl-carrier protein] <=> 3-Oxooctanoyl-[acp] + CO2 + Acyl-carrier protein (R04957, EC 2.3.1.179, 2.3.1.41). Catalysed by 3-oxoacyl-[acyl-carrier-protein] synthase I: PY247_02225, PY247_10840; 3-oxoacyl-[acyl-carrier-protein] synthase II: PY247_02210.
3-Oxooctanoyl-[acp] => (3R)-3-Hydroxyoctanoyl-[acyl-carrier protein]. (3R)-3-Hydroxyoctanoyl-[acyl-carrier protein] + NADP+ <=> 3-Oxooctanoyl-[acp] + NADPH + H+ (R04536, EC 1.1.1.100). Catalysed by 3-oxoacyl-[acyl-carrier protein] reductase: PY247_02215, PY247_03090, PY247_05810, fabG, PY247_12080, PY247_19115.
(3R)-3-Hydroxyoctanoyl-[acyl-carrier protein] => trans-Oct-2-enoyl-[acp]. (3R)-3-Hydroxyoctanoyl-[acyl-carrier protein] <=> trans-Oct-2-enoyl-[acp] + H2O (R04537, EC 4.2.1.59). Catalysed by 3-hydroxyacyl-[acyl-carrier-protein] dehydratase: fabZ.
Octanoyl-[acp] + Malonyl-[acyl-carrier protein] => 3-Oxodecanoyl-[acp]. Octanoyl-[acp] + Malonyl-[acyl-carrier protein] <=> 3-Oxodecanoyl-[acp] + CO2 + Acyl-carrier protein (R04960, EC 2.3.1.179, 2.3.1.41). Catalysed by 3-oxoacyl-[acyl-carrier-protein] synthase I: PY247_02225, PY247_10840; 3-oxoacyl-[acyl-carrier-protein] synthase II: PY247_02210.
3-Oxodecanoyl-[acp] => (3R)-3-Hydroxydecanoyl-[acyl-carrier protein]. (3R)-3-Hydroxydecanoyl-[acyl-carrier protein] + NADP+ <=> 3-Oxodecanoyl-[acp] + NADPH (R04534, EC 1.1.1.100). Catalysed by 3-oxoacyl-[acyl-carrier protein] reductase: PY247_02215, PY247_03090, PY247_05810, fabG, PY247_12080, PY247_19115.
(3R)-3-Hydroxydecanoyl-[acyl-carrier protein] => trans-Dec-2-enoyl-[acp]. (3R)-3-Hydroxydecanoyl-[acyl-carrier protein] <=> trans-Dec-2-enoyl-[acp] + H2O (R04535, EC 4.2.1.59). Catalysed by 3-hydroxyacyl-[acyl-carrier-protein] dehydratase: fabZ.
Decanoyl-[acp] + Malonyl-[acyl-carrier protein] => 3-Oxododecanoyl-[acp]. Decanoyl-[acp] + Malonyl-[acyl-carrier protein] <=> 3-Oxododecanoyl-[acp] + CO2 + Acyl-carrier protein (R04963, EC 2.3.1.179, 2.3.1.41). Catalysed by 3-oxoacyl-[acyl-carrier-protein] synthase I: PY247_02225, PY247_10840; 3-oxoacyl-[acyl-carrier-protein] synthase II: PY247_02210.
3-Oxododecanoyl-[acp] => (3R)-3-Hydroxydodecanoyl-[acyl-carrier protein]. (3R)-3-Hydroxydodecanoyl-[acyl-carrier protein] + NADP+ <=> 3-Oxododecanoyl-[acp] + NADPH + H+ (R04964, EC 1.1.1.100). Catalysed by 3-oxoacyl-[acyl-carrier protein] reductase: PY247_02215, PY247_03090, PY247_05810, fabG, PY247_12080, PY247_19115.
(3R)-3-Hydroxydodecanoyl-[acyl-carrier protein] => trans-Dodec-2-enoyl-[acp]. (3R)-3-Hydroxydodecanoyl-[acyl-carrier protein] <=> trans-Dodec-2-enoyl-[acp] + H2O (R04965, EC 4.2.1.59). Catalysed by 3-hydroxyacyl-[acyl-carrier-protein] dehydratase: fabZ.
Dodecanoyl-[acyl-carrier protein] + Malonyl-[acyl-carrier protein] => 3-Oxotetradecanoyl-[acp]. Dodecanoyl-[acyl-carrier protein] + Malonyl-[acyl-carrier protein] <=> 3-Oxotetradecanoyl-[acp] + CO2 + Acyl-carrier protein (R04726, EC 2.3.1.179, 2.3.1.41). Catalysed by 3-oxoacyl-[acyl-carrier-protein] synthase I: PY247_02225, PY247_10840; 3-oxoacyl-[acyl-carrier-protein] synthase II: PY247_02210.
3-Oxotetradecanoyl-[acp] => (3R)-3-Hydroxytetradecanoyl-[acyl-carrier protein]. (3R)-3-Hydroxytetradecanoyl-[acyl-carrier protein] + NADP+ <=> 3-Oxotetradecanoyl-[acp] + NADPH + H+ (R04566, EC 1.1.1.100). Catalysed by 3-oxoacyl-[acyl-carrier protein] reductase: PY247_02215, PY247_03090, PY247_05810, fabG, PY247_12080, PY247_19115.
(3R)-3-Hydroxytetradecanoyl-[acyl-carrier protein] => trans-Tetradec-2-enoyl-[acp]. (3R)-3-Hydroxytetradecanoyl-[acyl-carrier protein] <=> trans-Tetradec-2-enoyl-[acp] + H2O (R04568, EC 4.2.1.59). Catalysed by 3-hydroxyacyl-[acyl-carrier-protein] dehydratase: fabZ.
Tetradecanoyl-[acp] + Malonyl-[acyl-carrier protein] => 3-Oxohexadecanoyl-[acp]. Tetradecanoyl-[acp] + Malonyl-[acyl-carrier protein] <=> 3-Oxohexadecanoyl-[acp] + CO2 + Acyl-carrier protein (R04968, EC 2.3.1.179, 2.3.1.41). Catalysed by 3-oxoacyl-[acyl-carrier-protein] synthase I: PY247_02225, PY247_10840; 3-oxoacyl-[acyl-carrier-protein] synthase II: PY247_02210.
3-Oxohexadecanoyl-[acp] => (3R)-3-Hydroxypalmitoyl-[acyl-carrier protein]. (3R)-3-Hydroxypalmitoyl-[acyl-carrier protein] + NADP+ <=> 3-Oxohexadecanoyl-[acp] + NADPH + H+ (R04543, EC 1.1.1.100). Catalysed by 3-oxoacyl-[acyl-carrier protein] reductase: PY247_02215, PY247_03090, PY247_05810, fabG, PY247_12080, PY247_19115.
(3R)-3-Hydroxypalmitoyl-[acyl-carrier protein] => trans-Hexadec-2-enoyl-[acp]. (3R)-3-Hydroxypalmitoyl-[acyl-carrier protein] <=> trans-Hexadec-2-enoyl-[acp] + H2O (R04544, EC 4.2.1.59). Catalysed by 3-hydroxyacyl-[acyl-carrier-protein] dehydratase: fabZ.
Acetyl-CoA => Malonyl-CoA. ATP + Acetyl-CoA + HCO3- <=> ADP + Orthophosphate + Malonyl-CoA (R00742, EC 6.4.1.2). Catalysed by acetyl-CoA carboxylase carboxyl transferase subunit beta: accD (PY247_01865); acetyl-CoA carboxylase biotin carboxyl carrier protein: accB (PY247_17800); acetyl-CoA/propionyl-CoA/long-chain acyl-CoA carboxylase, biotin carboxylase, biotin carboxyl carrier protein: PY247_20735.
Malonyl-CoA => Malonyl-[acyl-carrier protein]. Malonyl-CoA + Acyl-carrier protein <=> CoA + Malonyl-[acyl-carrier protein] (R01626, EC 2.3.1.39). Catalysed by [acyl-carrier-protein] S-malonyltransferase: fabD (PY247_10235).
Hexadecanoyl-[acp] => 3-Oxostearoyl-[acp]. Hexadecanoyl-[acp] + Malonyl-[acyl-carrier protein] <=> 3-Oxostearoyl-[acp] + Acyl-carrier protein + CO2 (R07762, EC 2.3.1.179, 2.3.1.41). Catalysed by 3-oxoacyl-[acyl-carrier-protein] synthase I: PY247_02225, PY247_10840; 3-oxoacyl-[acyl-carrier-protein] synthase II: PY247_02210.
3-Oxostearoyl-[acp] => (3R)-3-Hydroxyoctadecanoyl-[acyl-carrier protein]. 3-Oxostearoyl-[acp] + NADPH + H+ <=> (3R)-3-Hydroxyoctadecanoyl-[acyl-carrier protein] + NADP+ (R07763, EC 1.1.1.100). Catalysed by 3-oxoacyl-[acyl-carrier protein] reductase: PY247_02215, PY247_03090, PY247_05810, fabG, PY247_12080, PY247_19115.
(3R)-3-Hydroxyoctadecanoyl-[acyl-carrier protein] => (2E)-Octadecenoyl-[acp]. (3R)-3-Hydroxyoctadecanoyl-[acyl-carrier protein] <=> (2E)-Octadecenoyl-[acp] + H2O (R07764, EC 2.3.1.-, 4.2.1.-). Catalysed by 3-hydroxyacyl-[acyl-carrier-protein] dehydratase: fabZ.
Links Stearoyl-CoA and Oleoyl-CoA. Stearoyl-CoA + 2 Ferrocytochrome b5 + Oxygen + 2 H+ <=> Oleoyl-CoA + 2 Ferricytochrome b5 + 2 H2O (R02222, EC 1.14.19.1). Catalysed by stearoyl-CoA desaturase (Delta-9 desaturase): PY247_01940, PY247_16485.

## Modules complete in this genome
beta-Oxidation (M00087)
